AGORA2 Escherichia coli KTE13: Nucleotide sugar metabolism
Organism: Escherichia coli KTE13
6 reactions and 11 genes.

reaction | equation | compartment | EC | gene rule | PMID
GTP:alpha-D-glucose-1-phosphate guanylyltransferase | D-Glucose 1-phosphate + GTP + H+ => GDP-glucose + Diphosphate | cytosol | - | WP_000011590.1 or WAY_RS18585 | -
CDP-3,6-dideoxy-D-glucose 2-epimerase | CDP-3,6-dideoxy-D-glucose <=> CDP-3,6-dideoxy-D-mannose | cytosol | - | WAY_RS04220 or WP_000866670.1 | -
ADP:glucose-1-phosphate adenylyltransferase | ADP + D-Glucose 1-phosphate + H+ <=> ADP alpha-D-glucoside(2-) + phosphate | cytosol | - | WP_001090346.1 | -
Glucose-1-Phosphate Thymidylyltransferase | dTTP + D-Glucose 1-phosphate + H+ => dTDP-glucose(2-) + Diphosphate | cytosol | 2.7.7.24 | WAY_RS04205 or WAY_RS0123100 | -
DTDPglucose 4, 6-Dehydratase | dTDP-glucose(2-) => dTDP-4-dehydro-6-deoxy-alpha-D-glucose(2-) + H2O | cytosol | 4.2.1.46 | WAY_RS04210 or WP_001226604.1 | -
ATP:D-ribose-5-phosphate 1-phosphotransferase | ATP + alpha-D-Ribose 5-phosphate <=> ADP + H+ + D-Ribose 1,5-bisphosphate | cytosol | - | WP_000068074.1 or WAY_RS16965 | -

Genes: WP_000011590.1, WAY_RS18585, WAY_RS04220, WP_000866670.1, WP_001090346.1, WAY_RS04205, WAY_RS0123100, WP_000068074.1, WAY_RS16965, WAY_RS04210, WP_001226604.1